C_beijerinckii_791 (DriesClose/Validation-PaRMMoSaHN): Calvin-Benson-Bassham cycle
Organism: an organism or community that the file does not name
23 reactions and 14 genes.

- H2O + D-fructose-1,6-bisphosphate => Phosphate + D-fructose-6-phosphate in the cytosol. D-Fructose-1,6-bisphosphate 1-phosphohydrolase (EC 3.1.3.11), encoded by HFBJIN_12860 or HFBJIN_23085.
- D-fructose-6-phosphate + Glyceraldehyde3-phosphate <=> D-Xylulose5-phosphate + D-Erythrose4-phosphate in the cytosol. D-Fructose 6-phosphate:D-glyceraldehyde-3-phosphate glycolaldehyde transferase (EC 2.2.1.1), encoded by HFBJIN_12430 or HFBJIN_22695 or HFBJIN_23575.
- D-Ribulose5-phosphate <=> D-Xylulose5-phosphate in the cytosol. D-Ribulose-5-phosphate 3-epimerase (EC 5.1.3.1), encoded by HFBJIN_03000 or HFBJIN_06495.
- Glyceraldehyde3-phosphate + Sedoheptulose7-phosphate <=> ribose-5-phosphate + D-Xylulose5-phosphate in the cytosol. Sedoheptulose-7-phosphate:D-glyceraldehyde-3-phosphate glycolaldehyde transferase (EC 2.2.1.1), encoded by HFBJIN_12430 or HFBJIN_22695 or HFBJIN_23575.
- ribose-5-phosphate <=> D-Ribulose5-phosphate in the cytosol. D-ribose-5-phosphate aldose-ketose-isomerase (EC 5.3.1.6), encoded by HFBJIN_12335.
- alpha-D-Ribose 5-phosphate <=> D-Ribulose5-phosphate in the cytosol. D-ribose-5-phosphate aldose-ketose-isomerase (EC 5.3.1.6), encoded by HFBJIN_12335.
- ribose-5-phosphate + Aminofructose 6-phosphate <=> Sedoheptulose7-phosphate + Iminoerythrose 4-phosphate in the cytosol. sedoheptulose-7-phosphate:D-glyceraldehyde-3-phosphate glycolaldehydetransferase (EC 2.2.1.1), encoded by HFBJIN_12430 or HFBJIN_22695 or HFBJIN_23575.
- TPP + Sedoheptulose7-phosphate <=> ribose-5-phosphate + 2-(1,2-Dihydroxyethyl)-TPP in the cytosol. D-Sedoheptulose-7-phosphate:thiamin diphosphate glycolaldehydetransferase (EC 2.2.1.1), encoded by HFBJIN_12430 or HFBJIN_22695 or HFBJIN_23575.
- TPP + D-Xylulose5-phosphate <=> Glyceraldehyde3-phosphate + 2-(1,2-Dihydroxyethyl)-TPP in the cytosol. D-xylulose-5-phosphate:thiamin diphosphate glycolaldehydetransferase (EC 2.2.1.1), encoded by HFBJIN_12430 or HFBJIN_22695 or HFBJIN_23575.
- Glyceraldehyde3-phosphate <=> Glycerone-phosphate in the cytosol. D-glyceraldehyde-3-phosphate aldose-ketose-isomerase (EC 5.3.1.1), encoded by HFBJIN_03260.
- D-fructose-1,6-bisphosphate <=> Glycerone-phosphate + Glyceraldehyde3-phosphate in the cytosol. D-fructose-1,6-bisphosphate D-glyceraldehyde-3-phosphate-lyase (glycerone-phosphate-forming) (EC 4.1.2.13, 4.1.2.7), encoded by HFBJIN_09820 or HFBJIN_15810 or HFBJIN_23135.
- Sedoheptulose 1,7-bisphosphate <=> Glycerone-phosphate + D-Erythrose4-phosphate in the cytosol. Sedoheptulose 1,7-bisphosphate D-glyceraldehyde-3-phosphate-lyase (EC 4.1.2.13, 4.1.2.7), encoded by HFBJIN_09820 or HFBJIN_15810 or HFBJIN_23135.
- D-fructose-1-phosphate <=> Glycerone-phosphate + D-Glyceraldehyde in the cytosol. D-Fructose 1-phosphate D-glyceraldehyde-3-phosphate-lyase (EC 4.1.2.13, 4.1.2.7), encoded by HFBJIN_09820 or HFBJIN_15810 or HFBJIN_23135.
- 1,6-di-O-phosphonato-beta-D-fructofuranose <=> Glycerone-phosphate + Glyceraldehyde3-phosphate in the cytosol. beta-D-fructose-1,6-bisphosphate D-glyceraldehyde-3-phosphate-lyase (glycerone-phosphate-forming) (EC 4.1.2.13, 4.1.2.7), encoded by HFBJIN_09820 or HFBJIN_15810 or HFBJIN_23135.
- Glyceraldehyde3-phosphate + Sedoheptulose7-phosphate <=> D-Xylulose5-phosphate + alpha-D-Ribose 5-phosphate in the cytosol. Sedoheptulose-7-phosphate:D-glyceraldehyde-3-phosphate glycolaldehyde transferase (EC 2.2.1.1), encoded by HFBJIN_12430 or HFBJIN_22695 or HFBJIN_23575.
- Glyceraldehyde3-phosphate + 6-O-phosphonato-beta-D-fructofuranose <=> D-Xylulose5-phosphate + D-Erythrose4-phosphate in the cytosol. beta-D-Fructose 6-phosphate:D-glyceraldehyde-3-phosphate glycolaldehyde transferase (EC 2.2.1.1), encoded by HFBJIN_12430 or HFBJIN_22695 or HFBJIN_23575.
- Aminofructose 6-phosphate + alpha-D-Ribose 5-phosphate <=> Sedoheptulose7-phosphate + Iminoerythrose 4-phosphate in the cytosol. sedoheptulose-7-phosphate:D-glyceraldehyde-3-phosphate glycolaldehydetransferase (EC 2.2.1.1), encoded by HFBJIN_12430 or HFBJIN_22695 or HFBJIN_23575.
- TPP + Sedoheptulose7-phosphate <=> 2-(1,2-Dihydroxyethyl)-TPP + alpha-D-Ribose 5-phosphate in the cytosol. D-Sedoheptulose-7-phosphate:thiamin diphosphate glycolaldehydetransferase (EC 2.2.1.1), encoded by HFBJIN_12430 or HFBJIN_22695 or HFBJIN_23575.
- ATP + 3-Phosphoglycerate <=> ADP + 1,3-Bisphospho-D-glycerate in the cytosol. ATP:3-phospho-D-glycerate 1-phosphotransferase (EC 2.7.2.3), encoded by HFBJIN_03255.
- H+ + NADPH + 1,3-Bisphospho-D-glycerate => Phosphate + NADP + Glyceraldehyde3-phosphate in the cytosol. D-Glyceraldehyde-3-phosphate:NADP+ oxidoreductase(phosphorylating) (EC 1.2.1.13), encoded by HFBJIN_03250.
- H2O + 1,6-di-O-phosphonato-beta-D-fructofuranose => Phosphate + 6-O-phosphonato-beta-D-fructofuranose in the cytosol. beta-D-Fructose 1,6-bisphosphate 1-phosphohydrolase (EC 3.1.3.11), encoded by HFBJIN_12860 or HFBJIN_23085.
- H2O + 1,6-di-O-phosphonato-beta-D-fructofuranose => Phosphate + D-fructose-6-phosphate in the cytosol. Fructose-bisphosphatase (EC 3.1.3.11), encoded by HFBJIN_12860 or HFBJIN_23085.
- L-ribulose-5-phosphate <=> L-Xylulose 5-phosphate in the cytosol. Ribulose Phosphate 3 Epimerase (EC 5.1.3.1), encoded by HFBJIN_03000 or HFBJIN_06495.